Benzoate degradation in Propionibacterium acnes (strain SK137)
Subsystem of Path2Models BMID000000141751, a genome-scale metabolic model of Propionibacterium acnes (strain SK137). It holds 3 reactions and 3 genes.
The model assigns no subsystems; reactions are grouped by the KEGG pathway of their KEGG reaction, so a group may be only a fragment of its pathway. Arrows are two-way because the pipeline did not curate directions.

1. (S)-3-Hydroxybutanoyl-CoA hydro-lyase, EC 4.2.1.-, 4.2.1.116, 4.2.1.17, 4.2.1.55
   H2O + crotonoyl-CoA(4-) <-> (S)-3-hydroxybutanoyl-CoA(4-)  (intracellular)
   Genes: HMPREF0675_4955 or MetaCyc_GHRZ_1940_MONOMER
   KEGG R03026

2. benzene,NADH:oxygene 1,2-oxidoreductase, EC 1.14.12.3
   H(+) + NADH(2-) + benzene + dioxygen <-> cis-1,2-dihydrobenzene-1,2-diol + NAD(+)  (intracellular)
   Genes: HMPREF0675_4614
   KEGG R03543

3. acetaldehyde:NAD+ oxidoreductase (CoA-acetylating), EC 1.2.1.10
   H(+) + NADH(2-) + acetyl-CoA(4-) <-> CoA + acetaldehyde + NAD(+)  (intracellular)
   KEGG R00228

Genes: HMPREF0675_4955, MetaCyc_GHRZ_1940_MONOMER, HMPREF0675_4614